2-Acyl-sn-glycero-3-phosphoglycerol (N-C14:0) metabolism (SMP0697082)

Organism: Aeromonas veronii
Category: Metabolite Pathway / Metabolic
Propagated by homology from SMP0653532

Description:
The metabolism of 1-Acyl-sn-glycero-3-phosphoethanolamine compounds represents a tightly coordinated sequence of biosynthetic and degradative processes that connect lipid metabolism with central carbon pathways such as glycolysis. The pathway typically begins with the formation of glycerol 3-phosphate, generated through the NADPH-dependent reduction of dihydroxyacetone phosphate (DHAP) by glycerol-3-phosphate dehydrogenase, linking the lipid pathway to glycolytic intermediates. This glycerol 3-phosphate then serves as a foundational scaffold for phospholipid biosynthesis. In the first acylation step, glycerol-3-phosphate acyltransferase transfers an acyl group from a corresponding acyl-CoA (such as lauroyl-, myristoyl-, or palmitoyl-CoA) to the sn-1 position, producing a lysophosphatidic acid (LysoPA) species. A second acyl chain, typically unsaturated, is added at the sn-2 position by 1-acylglycerol-3-phosphate O-acyltransferase, forming a fully acylated phosphatidic acid (PA). This PA is then activated by CDP-diglyceride synthetase using cytidine triphosphate (CTP) to yield CDP-diacylglycerol (CDP-DG), a key intermediate in the biosynthesis of phospholipids. Through the action of phosphatidylserine synthase, L-serine is incorporated to form phosphatidylserine (PS), which is subsequently decarboxylated by phosphatidylserine decarboxylase to produce phosphatidylethanolamine (PE). This PE can then undergo N-acylation of its ethanolamine headgroup, catalyzed by phospholipase A1, which transfers an additional acyl group (often saturated) from an acyl-CoA to form 1-Acyl-sn-glycero-3-phosphoethanolamine (N-acyl-PE). At this point, the N-acyl-PE molecule may function as a membrane-associated signaling or structural lipid. However, it can also be routed back into central metabolism. Glycerophosphoryl diester phosphodiesterase hydrolyzes the compound to yield 1-acyl-sn-glycerol 3-phosphate, ethanolamine, and a proton. The liberated ethanolamine is further catabolized by ethanolamine ammonia-lyase, which converts it into acetaldehyde and ammonia. Acetaldehyde is then oxidized by acetaldehyde dehydrogenase in the presence of NAD⁺ and Coenzyme A to form acetyl-CoA, a core metabolic intermediate that feeds directly into the TCA cycle or glycolysis via the acetyl-CoA.